Heavy Metal Tolerance in an organism or community that the file does not name
Subsystem of 4359 (SBRG/Pseudomonas_putida_GEMs), a genome-scale metabolic model of an organism or community that the file does not name. It holds 9 reactions and 9 genes.
The model file names no subsystems; reactions are grouped by the subsystem or pathway that their identifiers have in BiGG, VMH, KEGG or MetaCyc, so a group may be only a fragment of its pathway.

1. arsenite transporter via proton antiport periplasm (ASO3t2pp)
   Arsenite [cytosol] + H+ [compartment p] -> Arsenite [compartment p] + H+ [cytosol]
   Genes: PP_1929 or PP_2717

2. Chromate reductase (CRO4Rx)
   Chromate + 2 H+ + 2 NADH + 2 O2 -> Chromite + 2 Hydrogen peroxide + 2 NAD+ + Superoxide anion  (cytosol)
   Genes: PP_4138

3. chromite transport out via proton antiport cytoplasm to periplasm (CRO2t3pp)
   Chromite [cytosol] + H+ [compartment p] -> Chromite [compartment p] + H+ [cytosol]
   Genes: PP_2556

4. Chromate reductase (CRO4Ry)
   Chromate + 2 H+ + 2 NADPH + 2 O2 -> Chromite + 2 Hydrogen peroxide + 2 NADP+ + Superoxide anion  (cytosol)
   Genes: PP_4138

5. Lead Pb2 ABC transporter efflux periplasm (PB2abcpp)
   ATP [cytosol] + H2O [cytosol] + Pb2 [cytosol] -> ADP [cytosol] + H+ [cytosol] + Pb2 [compartment p] + Phosphate [cytosol]
   Genes: PP_5139

6. antimonite transporter via proton antiport periplasm (SBO3t2pp)
   H+ [compartment p] + Antimonite [cytosol] -> H+ [cytosol] + Antimonite [compartment p]
   Genes: PP_2717 or PP_1929

7. zinc Zn2 transport out via proton antiport cytosolexternal (ZN2t5)
   H+ [compartment p] + Zinc [cytosol] -> H+ [cytosol] + Zinc [extracellular space]
   Genes: PP_2410 and PP_2409 and PP_2408

8. zinc Zn2 transport out via proton antiport periplasmexternal (ZN2t6)
   H+ [compartment p] + Zinc [compartment p] -> H+ [cytosol] + Zinc [extracellular space]
   Genes: PP_2410 and PP_2409 and PP_2408

9. Copper Cu2 transport out via proton antiport periplasm (CU2t4pp)
   Copper [cytosol] + H+ [compartment p] + Potassium [compartment p] -> Copper [compartment p] + H+ [cytosol] + Potassium [cytosol]
   Genes: PP_0026

Genes: PP_1929, PP_2717, PP_2556, PP_4138, PP_5139, PP_2410, PP_2409, PP_2408, PP_0026